GCA_000012845.1 (dienerlab/2026_strain_course): UDP-N-acetylmuramoyl-pentapeptide biosynthesis II (lysine-containing)
Organism: an organism or community that the file does not name
11 reactions and 7 genes.

1. Phosphoenolpyruvate:UDP-N-acetyl-D-glucosamine 1-carboxyvinyl-transferase, EC 2.5.1.7
   Phosphoenolpyruvate + UDP-N-acetylglucosamine => Phosphate + UDP-N-acetylglucosamine enolpyruvate  (cytosol)
   Genes: CP000140_1_478
   KEGG R00660; MetaNetX MNXR105032

2. UDP-N-acetylmuramate:NADP+ oxidoreductase, EC 1.3.1.98
   H+ + NADH + UDP-N-acetylglucosamine enolpyruvate => NAD + UDP-MurNAc  (cytosol)
   Genes: CP000140_1_1164
   MetaNetX MNXR108012

3. UDP-N-acetylmuramate:L-alanine ligase (ADP-forming), EC 6.3.2.8
   ATP + L-Alanine + UDP-MurNAc => H+ + ADP + Phosphate + UDP-N-acetylmuramoyl-L-alanine  (cytosol)
   Genes: CP000140_1_2516
   MetaNetX MNXR105039

4. UDP-N-acetylmuramoyl-L-alanine:D-glutamate ligase(ADP-forming), EC 6.3.2.9
   ATP + D-Glutamate + UDP-N-acetylmuramoyl-L-alanine => H+ + ADP + Phosphate + UDP-N-acetylmuramoyl-L-alanyl-D-glutamate  (cytosol)
   Genes: CP000140_1_2519
   KEGG R02783; MetaNetX MNXR105038

5. UDP-N-acetylmuramoyl-L-alanyl-D-glutamate:L-lysine gamma-ligase (ADP-forming), EC 6.3.2.7
   ATP + L-Lysine + UDP-N-acetylmuramoyl-L-alanyl-D-glutamate => H+ + ADP + Phosphate + UDP-N-acetylmuramoyl-L-alanyl-D-glutamyl-L-lysine  (cytosol)
   Genes: CP000140_1_2521

6. UDP-N-acetylmuramoyl-L-alanyl-D-glutamyl-L-lysine:alanyl-D-alanine ligase (ADP-forming), EC 6.3.2.10
   ATP + Ala-Ala + UDP-N-acetylmuramoyl-L-alanyl-D-glutamyl-L-lysine => H+ + ADP + Phosphate + UDP-N-acetylmuramoyl-L-alanyl-D-glutamyl-L-lysyl-D-alanyl-D-alanine  (cytosol)
   Genes: CP000140_1_3397

7. UDP-N-acetylmuramoyl-L-alanyl-D-glutamate:L-lysine ligase, EC 6.3.2.7
   ATP + L-Lysine + UDP-N-acetylmuramoyl-L-alanyl-D-glutamate => H+ + ADP + Phosphate + UDP-N-acetylmuramoyl-L-alanyl-gamma-D-glutamyl-L-lysine  (cytosol)
   Genes: CP000140_1_2521
   KEGG R02786; MetaNetX MNXR105015

8. UDP-N-acetylmuramoyl-L-alanyl-D-glutamyl-L-lysine:alanyl-D-alanine, EC 6.3.2.10
   ATP + Ala-Ala + UDP-N-acetylmuramoyl-L-alanyl-gamma-D-glutamyl-L-lysine => H+ + ADP + Phosphate + UDPMurAc(oyl-L-Ala-D-gamma-Glu-L-Lys-D-Ala-D-Ala)  (cytosol)
   Genes: CP000140_1_3397
   KEGG R04573; MetaNetX MNXR108972

9. UDP-N-acetylmuramate:NADP+ oxidoreductase, EC 1.3.1.98
   H+ + NADPH + UDP-N-acetylglucosamine enolpyruvate => NADP + UDP-MurNAc  (cytosol)
   Genes: CP000140_1_1164
   MetaNetX MNXR105041

10. D-AlanineD-Alanine ligase (ADP-forming), EC 6.3.2.4
   ATP + 2 D-Alanine => H+ + ADP + Phosphate + Ala-Ala  (cytosol)
   Genes: CP000140_1_2703
   KEGG R01150; MetaNetX MNXR95678

11. UDP-N-acetylmuramoyl-L-alanyl-D-glutamyl-meso-2,6-diaminoheptanedioate:D-alanyl-D-alanine ligase(ADP-forming), EC 6.3.2.10
   ATP + Ala-Ala + UDP-N-acetylmuramoyl-L-alanyl-D-gamma-glutamyl-meso-2-6-diaminopimelate => H+ + ADP + Phosphate + UDP-N-acetylmuramoyl-L-alanyl-D-glutamyl-6-carboxy-L-lysyl-D-alanyl- D-alanine  (cytosol)
   Genes: CP000140_1_3397
   KEGG R04617; MetaNetX MNXR109004